beta-Alanine metabolism in Bacillus cereus (strain ATCC 14579 / DSM 31)
Subsystem of Path2Models BMID000000140291, a genome-scale metabolic model of Bacillus cereus (strain ATCC 14579 / DSM 31). It holds 10 reactions and 15 genes.
The model assigns no subsystems; reactions are grouped by the KEGG pathway of their KEGG reaction, so a group may be only a fragment of its pathway. Arrows are two-way because the pipeline did not curate directions.

1. S-adenosylmethioninamine:spermidine 3-aminopropyltransferase (MNXR4895_i), EC 2.5.1.16, 2.5.1.22
   H(+) + 5'-S-methyl-5'-thioadenosine + spermine(4+) <=> spermidine(3+) + S-adenosylmethioninaminium  (intracellular)
   Genes: BC5213 or BC5371 or MetaCyc_GJEU_5363_MONOMER

2. (R)-Pantoate:beta-alanine ligase (AMP-forming) (MNXR4088_i), EC 6.3.2.1
   H(+) + diphosphate(3-) + AMP + (R)-pantothenate <=> beta-alanine zwitterion + ATP + (R)-pantoate  (intracellular)
   Genes: BC1541 or MetaCyc_GJEU_1541_MONOMER

3. beta-alanine:2-oxoglutarate aminotransferase (MNXR32735_i), EC 2.6.1.19, 2.6.1.55
   3-oxopropanoate + L-glutamate <=> beta-alanine zwitterion + 2-oxoglutarate  (intracellular)
   Genes: BC0355 or MetaCyc_GJEU_357_MONOMER

4. L-aspartate 1-carboxy-lyase (beta-alanine-forming) (MNXR855_i), EC 4.1.1.11, 4.1.1.15
   H(+) + L-aspartate(1-) <=> CO(2) + beta-alanine zwitterion  (intracellular)
   Genes: BC1542 or MetaCyc_GJEU_1542_MONOMER

5. 3-aminopropanal:NAD+ oxidoreductase (MNXR938_i), EC 1.2.1.-, 1.2.1.19, 1.2.1.3, 1.2.1.5, 1.2.1.8
   H2O + 3-ammoniopropanal + NAD(+) <=> 2 H(+) + NADH(2-) + beta-alanine zwitterion  (intracellular)
   Genes: BC1285 or BC2832 or BC3555

6. L-Alanine:3-oxopropanoate aminotransferase (MNXR738_i), EC 2.6.1.18
   3-oxopropanoate + L-alanine zwitterion <=> beta-alanine zwitterion + pyruvate  (intracellular)
   Genes: BC0355

7. 4-aminobutanal:NAD+ 1-oxidoreductase (MNXR337_i), EC 1.2.1.-, 1.2.1.19, 1.2.1.3
   H2O + 4-ammoniobutanal + NAD(+) <=> 2 H(+) + NADH(2-) + 4-aminobutanoate  (intracellular)
   Genes: BC1285 or BC2832 or BC3555

8. 3-Oxopropanoate:NAD+ oxidoreductase (decarboxylating, CoA-acetylating) (MNXR3607_i), EC 1.2.1.-, 1.2.1.18, 1.2.1.27
   CoA + 3-oxopropanoate + NAD(+) <=> NADH(2-) + CO(2) + acetyl-CoA(4-)  (intracellular)
   Genes: BC2290

9. 3-Oxopropanoate:NADP+ oxidoreductase (decarboxylating, CoA-acetylating) (MNXR5704_i), EC 1.2.1.-, 1.2.1.18
   CO(2) + acetyl-CoA(4-) + NADPH <=> CoA + 3-oxopropanoate + NADP(+)  (intracellular)
   Genes: BC2290

10. 5,6-Dihydrouracil:NAD+ oxidoreductase (MNXR5810_i), EC 1.3.1.1
   H(+) + NADH(2-) + uracil <=> 5,6-dihydrouracil + NAD(+)  (intracellular)
   Genes: MetaCyc_GJEU_651_MONOMER or MetaCyc_GJEU_3156_MONOMER